reference_database_700 (csiro/PLUM), a genome-scale metabolic model of Pseudomonas aeruginosa PAO1: subsystems with one or two reactions
The model file names no subsystems; reactions are grouped by the subsystem or pathway that their identifiers have in BiGG, VMH, KEGG or MetaCyc, so a group may be only a fragment of its pathway.

1. 1,3-diaminopropane oxidase
   1,3-Diaminopropane + H2O + O2 → 3-aminopropanaldehyde + Hydrogen peroxide + H+ + Ammonium  (cytosol)
Subsystem: beta-Alanine metabolism

1. acyl-CoA dehydrogenase (2-methylbutnoyl-CoA), EC 1.3.99.2
   2 2-Methylbutanoyl-CoA + O2 → 2 trans-2-Methylbut-2-enoyl-CoA + 2 H2O  (cytosol)
   Genes: PA5020
2. CDPdiacylglycerolsn glycerol 3 phosphate 3 phosphatidyltransferase
   0.01 CDPdiacylglycerol B subtilis C4336H7772N300O1500P200 + sn-Glycerol 3-phosphate → 0.01 Phosphatidylglycerophosphate B subtilis C3736H7172O1300P200 + CMP + H+  (cytosol)
Subsystem: Lipids

1. D-alanine-D-alanine ligase (reversible)
   2 D-Alanine + ATP ⇌ D-Alanyl-D-alanine + ADP + H+ + Phosphate  (cytosol)
   Genes: ddlA [PA4201] and ddlB [PA4410]
2. L-alanine transaminase, EC 2.6.1.2
   2-Oxoglutarate + L-Alanine ⇌ Pyruvate + L-Glutamate  (cytosol)
   Genes: PA2828
Subsystem: Alanine and Aspartate Metabolism

1. 3',5'-bisphosphate nucleotidase, EC 3.1.3.7, 3.1.3.97
   Adenosine 3',5'-bisphosphate + H2O → AMP + Phosphate  (cytosol)
   Genes: cysQ [PA5175]
Subsystem: Cysteine Metabolism

1. biotin synthase, EC 2.8.1.6
   Dethiobiotin + 2 Sulfur ⇌ Hydrogen sulfide + Biotin + H+  (cytosol)
   Genes: bioB [PA0500]
Subsystem: Pantothenate and CoA biosynthesis

1. choline dehydrogenase (FAD-dependent), EC 1.1.99.1
   Choline + FAD → Betaine aldehyde + FADH2  (cytosol)
   Genes: betA [PA5372] or PA0364 or PA3710 or PA4100 or PA2124
Subsystem: Other function

1. formimidoylglutamase, EC 3.5.3.8
   N-Formimidoyl-L-glutamate + H2O → Formamide + L-Glutamate  (cytosol)
   Genes: PA3175 or hutG [PA5091]
2. histidinol-phosphatase, EC 3.1.3.15
   L-Histidinol phosphate + H2O → L-Histidinol + Phosphate  (cytosol)
   Genes: PA0006 or PA1616
Subsystem: Histidine metabolism

1. fumarase, EC 4.2.1.2
   Fumarate + H2O ⇌ L-Malate  (cytosol)
   Genes: fumC2 [PA0854] or fumC1 [PA4470] or PA4333
2. malate dehydrogenase, EC 1.1.1.299, 1.1.1.37
   L-Malate + Nicotinamide adenine dinucleotide ⇌ Oxaloacetate + H+ + Nicotinamide adenine dinucleotide - reduced  (cytosol)
   Genes: PA1252
Subsystem: Citric Acid Cycle

1. glutaminase, EC 1.4.1.13, 1.4.7.1, 3.5.1.2
   L-Glutamine + H2O → L-Glutamate + Ammonium  (cytosol)
   Genes: PA1638
2. 4-Aminobutyraldehyde:NAD+ oxidoreductase, EC 1.2.1, 1.2.1.3
   4-Aminobutanal + H2O + Nicotinamide adenine dinucleotide phosphate → 4-Aminobutanoate + 2 H+ + Nicotinamide adenine dinucleotide phosphate - reduced  (mitochondrion)
Subsystem: Glutamate metabolism

1. glycerate kinase, EC 2.7.1.31
   (R)-Glycerate + ATP → 3-Phospho-D-glycerate + ADP + H+  (cytosol)
   Genes: PA1052
Subsystem: Glyoxylate Metabolism

1. glycine oxidase, EC 1.4.3.19, 1.4.3.3
   Glycine + H2O + O2 → Glyoxylate + Hydrogen peroxide + Ammonium  (cytosol)
   Genes: PA1267 or PA1567 or PA5145 or PA2776 or PA0534 or PA1489 or PA1918 or PA3456 or PA5309 or PA4548 or PA1028 or PA1565 or PA3424 or dauA [PA3863] or hcnC [PA2195]
Subsystem: Glyoxylate and dicarboxylate metabolism

1. GMP synthase (glutamine-hydrolysing), EC 6.3.5.2
   Xanthosine 5'-phosphate + ATP + L-Glutamine + H2O → GMP + AMP + L-Glutamate + 2 H+ + Diphosphate  (cytosol)
   Genes: PA1742 or guaA [PA3769]
Subsystem: Purine and Pyrimidine Biosynthesis

1. Histidyl-tRNA synthetase, EC 6.1.1.21
   tRNA(His) + ATP + L-Histidine → L-Histidyl-tRNA(His) + AMP + Diphosphate  (cytosol)
   Genes: PA4939 or hisS [PA3802]
2. Methionyl tRNA formyltransferase  mitochondrial, EC 2.1.2.9
   10-Formyltetrahydrofolate + L-Methionyl-tRNA (Met) → N-Formylmethionyl-tRNA + 5,6,7,8-Tetrahydrofolate + H+  (mitochondrion)
Subsystem: tRNA charging

1. Isocitrate lyase, EC 4.1.3.1
   Isocitrate → Succinate + Glyoxylate  (cytosol)
   Genes: aceA [PA2634]
Subsystem: Anaplerotic Reactions

1. L-lysine transport in/out via proton symport
   H+ [extracellular space] + L-Lysine [extracellular space] ⇌ H+ [cytosol] + L-Lysine [cytosol]
   Genes: PA1194
Subsystem: Transport, Vacuolar

1. ornithine transport via ABC system, EC 3.6.3.21
   L-Ornithine [extracellular space] + ATP [cytosol] + H2O [cytosol] → L-Ornithine [cytosol] + ADP [cytosol] + H+ [cytosol] + Phosphate [cytosol]
   Genes: (PA1256 and PA1257 and PA1258 and PA1260) or (aotJ [PA0888] and aotM [PA0890] and aotP [PA0892] and aotQ [PA0889])
Subsystem: ORN transport

1. pyruvate carboxylase, EC 6.4.1.1
   ATP + Bicarbonate + Pyruvate → ADP + H+ + Oxaloacetate + Phosphate  (cytosol)
   Genes: PA1400
2. Pyruvate dehydrogenase (dihydrolipoamide dehydrogenase) reversible, EC 1.8.1, 1.8.1.4
   Dihydrolipoamide + Nicotinamide adenine dinucleotide → Lipoamide C8H15NOS2 + H+ + Nicotinamide adenine dinucleotide - reduced  (cytosol)
Subsystem: TCA cycle

1. precorrin-6A reductase, EC 1.3.1.54
   Precorrin 6A + H+ + Nicotinamide adenine dinucleotide phosphate - reduced → Precorrin 6B + Nicotinamide adenine dinucleotide phosphate  (cytosol)
   Genes: PA2909
2. Protoporphyrinogen oxidase (aerobic)
   3 O2 + Protoporphyrinogen IX → 3 Hydrogen peroxide + Protoporphyrin  (cytosol)
Subsystem: Porphyrin and chlorophyll metabolism

1. phenylalanine transaminase, EC 2.6.1.1, 2.6.1.5, 2.6.1.57
   2-Oxoglutarate + L-Phenylalanine ⇌ Phenylpyruvate + L-Glutamate  (cytosol)
   Genes: phhC [PA0870] or PA3139
2. tyrosine transaminase, EC 2.6.1.1, 2.6.1.5, 2.6.1.57
   L-Tyrosine + 2-Oxoglutarate ⇌ 3-(4-Hydroxyphenyl)pyruvate + L-Glutamate  (cytosol)
   Genes: PA4722 or PA3798 or PA4132 or PA2032 or PA2828 or PA2897 or PA3659
Subsystem: Tyrosine, Tryptophan, and Phenylalanine Metabolism

1. Peptidoglycan subunit synthesis
   Undecaprenyl-diphospho-N-acetylmuramoyl-(N-acetylglucosamine)-L-alanyl-D-glutamyl-meso-2,6-diaminopimeloyl-D-alanyl-D-alanine → Peptidoglycan subunit of Escherichia coli + H+ + Undecaprenyl diphosphate  (cytosol)
Subsystem: Peptidoglycan Metabolism

1. phosphoserine phosphatase (L-serine), EC 3.1.3.3
   O-Phospho-L-serine + H2O → L-Serine + Phosphate  (cytosol)
2. L-threonine dehydrogenase (w/ AOBUTDs), EC 1.1.1.103
   Nicotinamide adenine dinucleotide + L-Threonine → L-2-Amino-3-oxobutanoate + H+ + Nicotinamide adenine dinucleotide - reduced  (cytosol)
Subsystem: Glycine and Serine Metabolism

1. 6-pyruvoyltetrahydropterin synthase, EC 4.2.3.12
   2-Amino-4-hydroxy-6-(erythro-1,2,3-trihydroxypropyl)dihydropteridine triphosphate → 6-Pyruvoyl-5,6,7,8-tetrahydropterin + Inorganic triphosphate  (cytosol)
   Genes: PA2666
Subsystem: Tetrahydrobiopterin

1. thiamine kinase
   ATP + Thiamin ⇌ Thiamin monophosphate + ADP + H+  (cytosol)
   Genes: rbsK [PA1950]
Subsystem: Thiamine metabolism

1. Diphosphate transport via diffusion, thylakoid lumen
   Diphosphate [chloroplast] → Diphosphate [thylakoid lumen]
Subsystem: Transport, thylakoid lumen

1. RE1944, EC 2.7.7.63, 6.3.1.20
   Lipoate + ATP + H+ → Lipoyl-AMP(1-) + Diphosphate  (cytosol)
Subsystem: LIPOATE METABOLISM

1. D Amino acid dehydrogenase  D met
   FAD + H2O + D-Methionine → 2-keto-4-methylthiobutyrate + FADH2 + Ammonium  (cytosol)
Subsystem: Alternate Carbon and Nitrogen source, D Amino acids Metabolism

1. Acyl CoAergosterol acyltransferase  yeast specific
   0.01 Ergosterol C28H44O + 0.655 Hexadecenoyl-CoA (n-C16:1CoA) + 0.01 Hexacosanoyl CoA n C260CoA C47H82N7O17P3S + 0.27 Octadecenoyl-CoA (n-C18:1CoA) + 0.02 Palmitoyl-CoA (n-C16:0CoA) + 0.03 Stearoyl-CoA (n-C18:0CoA) + 0.015 Tetradecanoyl-CoA (n-C14:0CoA) → 0.01 Ergosterol ester yeast specific C1695H2993O101 + Coenzyme A  (cytosol)
Subsystem: Sterol Metabolism

1. Ornithine carbamoyltransferase, EC 2.1.3.3
   Ornithine + Carbamoyl phosphate → L-Citrulline + Phosphate  (cytosol)
Subsystem: Arginine and proline metabolism;Urea cycle and metabolism of amino groups

1. RN0031
   Dibenzo[a,l]pyrene-11,12-epoxide + H2O → Dibenzo[a,l]pyrene-11,12-diol  (cytosol)
Subsystem: Xenobiotics metabolism

1. Putrecine:proton antiporter (reversible), chloroplast
   H+ [chloroplast] + Putrescine [cytosol] → Putrescine [chloroplast] + H+ [cytosol]
2. Na+-translocating F-type ATPase, chloroplast, EC 3.6.3.15, 3.6.3.7
   ATP C10H12N5O13P3 [chloroplast] + Sodium [chloroplast] + H2O [chloroplast] → ADP C10H12N5O10P2 [chloroplast] + Phosphate [chloroplast] + H+ [chloroplast] + Sodium [cytosol]
Subsystem: Transport, chloroplast

1. APDH
   2-aminoprop-2-enoate + H2O + H+ → Ammonium + Pyruvate  (cytosol)
Subsystem: Glycine, serine and threonine metabolism

1. Baeyer-villiger monooxygenase
   3 Decanone + H+ + Nicotinamide adenine dinucleotide phosphate - reduced + O2 → 0.5 Ethyl octanoate + 0.5 Heptyl propionate + H2O + Nicotinamide adenine dinucleotide phosphate  (cytosol)
Subsystem: Aliphatic open-chain ketones metabolism

1. B mannosyltransferase, endoplasmic reticulum
   0.1 Dolichyl phosphate D-mannose, human uterine homolog + (mannosyl),(phosphoethanolaminyl)-mannosyl-glucosylaminyl-acylphosphatidylinositol (B) → 0.1 Dolichol phosphate, human uterine homolog + (dimannosyl),(phosphoethanolaminyl)-mannosyl-glucosylaminyl-acylphosphatidylinositol (H6) + H+  (endoplasmic reticulum)
Subsystem: Glycosylphosphatidylinositol (GPI)-anchor biosynthesis

1. Murein crosslinking transpeptidase 1B:(A2pm->A2pm) (periplasm)
   Two linked disacharide pentapeptide murein units (uncrosslinked, middle of chain) → D-Alanyl-D-alanine + Two disacharide linked murein units, pentapeptide corsslinked tripeptide (A2pm->A2pm) (middle of chain)  (compartment p)
Subsystem: Murein Biosynthesis

1. Exo-xylosidase
   Xylotetraose + 3 H2O → 4 D-Xylose  (cytosol)
2. Xylanase (endo-acting) (extracellular)
   Xylan (12 backbone units, 3 glcur side chain) + H2O → Xylan (4 backbone units, 1 glcur side chain) + Xylan (8 backbone units, 2 glcur side chain)  (extracellular space)
Subsystem: Xylan Metabolism

1. UDPglucose:D-glucose-6-phosphate 1-alpha-D-glucosyltransferase, nucleus, EC 2.4.1.15
   Alpha-D-glucose 6 phosphate + UDPglucose → H+ + Alpha,alpha'-Trehalose 6-phosphate + UDP C9H11N2O12P2  (nucleus)
Subsystem: Starch and sucrose metabolism

1. O-Phospho-L-Serine-dependent S-Suflocysteine Synthase
   Thiosulfate + H+ + O-Phospho-L-serine → S-Sulfo-L-cysteine + Phosphate  (cytosol)
Subsystem: Cysteine and methionine metabolism

1. Aldehyde dehydrogenase (heptanal)
   Heptanal + H2O + Nicotinamide adenine dinucleotide → Heptanoate + 2 H+ + Nicotinamide adenine dinucleotide - reduced  (cytosol)
Subsystem: Aldehyde degradation

1. Ferredoxin---NADP+ reductase
   Reduced ferredoxin [thylakoid lumen] + Nicotinamide adenine dinucleotide phosphate [chloroplast] → Oxidized ferredoxin [thylakoid lumen] + Nicotinamide adenine dinucleotide phosphate - reduced [chloroplast] + H+ [chloroplast]
2. Cytochrome b6/f complex
   0.0125 O2 [chloroplast] + 1.95 Plastocyanin(Cu2+) [thylakoid lumen] + Plastoquinol [thylakoid lumen] + 1.95 H+ [chloroplast] → 0.025 H2O [chloroplast] + 3.9 H+ [thylakoid lumen] + 1.95 Plastocyanin(Cu+) [thylakoid lumen] + Plastoquinone [thylakoid lumen]
Subsystem: Photosynthesis

1. Gamma glutamyl spermidine oxidase
   Gamma glutamyl spermidine + H2O + O2 → Gamma-glutamyl-gamma-butyraldehyde + 1,3-Diaminopropane + Hydrogen peroxide  (cytosol)
2. 1 4 diguanidinobutane amidinohydrolase
   1 4 Diguanidinobutane + H2O → Agmatine + Urea  (cytosol)
Subsystem: Alternate Carbon and Nitrogen source, Amines and Polyamines Metabolism

1. THZSN
   1-deoxy-D-xylulose + L-Cysteine + L-Tyrosine → 4-Hydroxy-benzyl alcohol + 4-Methyl-5-(2-hydroxyethyl)-thiazole + CO2 + H2O + H+ + Ammonium + Pyruvate  (cytosol)
Subsystem: Thiamin Biosynthesis

1. H4MPTS13
   7,8-dihydropterin-6-ylmethyl-1-(4-aminophenyl)-1-deoxy-5-[1-A-D-ribofuranosyl 5'-diphosphate]-D-ribitol + ATP → 7,8-dihydropterin-6-ylmethyl-1-(4-aminophenyl)-1-deoxy-5-[1-A-D-ribofuranosyl 5'-triphosphate]-D-ribitol + ADP  (cytosol)
Subsystem: Tetrahydramethanopterin Biosynthesis

1. Nucleoside-Diphosphate Kinase
   DTDP C10H13N2O11P2 + dATP → DADP C10H12N5O9P2 + DTTP C10H13N2O14P3  (cytosol)
Subsystem: Pyrimidine synthesis

1. Aminopeptidase
   Ala-L-Thr-L + H2O → L-Alanine + L-Threonine  (cytosol)
2. Aspartate-semialdehyde dehydrogenase
   4-Phospho-L-aspartate + Nicotinamide adenine dinucleotide phosphate - reduced → L-Aspartate 4-semialdehyde + Nicotinamide adenine dinucleotide phosphate + Phosphate  (cytosol)
Subsystem: Amino Acid Metabolism

1. OMBZLM6m
   2-Octaprenyl-6-methoxy-1,4-benzoquinol (5 repeating units) + S-Adenosyl-L-methionine → 2-Octaprenyl3-methyl-6-methoxy-1,4-benzoquinol (5 repeating units) + S-Adenosyl-L-homocysteine + H+  (mitochondrion)
Subsystem: Quinone Biosynthesis

1. Biotin synthase
   L-Cysteine + Dethiobiotin + S-Adenosyl-L-methionine → L-Alanine + Biotin + 5'-Deoxyadenosine + L-Methionine + H+  (mitochondrion)
Subsystem: Cofactor biosynthesis: Biotin biosynthesis

1. S-Adenosyl-L-Methionine:Sarcosine N-Methyltransferase
   N,N-Dimethylglycine + S-Adenosyl-L-homocysteine + H+ → S-Adenosyl-L-methionine + Sarcosine  (cytosol)
Subsystem: Methionine and cysteine metabolism

1. Pullulane hydrolysis by alpha-1,6 pullulanase and ?
   Pullulan (n=1200 repeat units, alpha-1,4 and alph-1,6 bounds) + 399 H2O → 400 Maltotriose C18H32O16  (extracellular space)
Subsystem: Starch metabolism

1. Phosphatidate phosphatase (n-C18 3)
   1,2-dioctadec-9-12-15-trienoyl-sn-glycerol 3-phosphate + H2O → 1,2-Diacyl-sn-glycerol (dioctadec-9-12-15-trienoyl, n-C18 3) + Phosphate  (cytosol)
Subsystem: Galactolipids metabolism

1. M2BCT
   2-methylbutanoyl-CoA + Phosphate → 2-methylbutanoyl-phosphate + Coenzyme A + 3 H+  (cytosol)
Subsystem: Stickland Reaction

1. PLA2 2 18 0 20 4
   Phosphatidylcholine (homo sapiens, C18:0, C20:4) cytosol + H2O → Lysophosphatidylcholine (homo sapiens, C18:0) cytosol + Arachidonic acid + H+  (cytosol)
2. CEPTE 18 1 20 4
   CDPethanolamine C11H19N4O11P2 + Dag hs 18 1 20 4 → Pe hs 18 1 20 4 + CMP + H+  (cytosol)
Subsystem: Expanded Phospholipid metabolism

1. Monoamine oxidase (L-Normetanephrine), EC 1.4.3.4
   L-Normetanephrine + H2O + O2 → 3-Methoxy-4-hydroxyphenylglycolaldehyde + Hydrogen peroxide + Ammonium  (cytosol)
2. RE2296
   Dopamine o-quinone + Reduced glutathione → 5-S-glutathionyl-dopamine  (peroxisome)
Subsystem: Tyrosine metabolism

1. Allantoate amidinohydrolase (decarboxylating), EC 3.5.3.9
   Allantoate + H2O + H+ → Ammonium + Ureidoglycine + CO2  (mitochondrion)
Subsystem: Purine metabolism

1. THACH
   Trans-homoaconitate + H2O → S-homocitrate  (cytosol)
Subsystem: Coenzyme B Biosynthesis

1. Beta-galactosidase, lysosomal
   H2O + Keratan sulfate I, degradation product 38 → D-Galactose + Keratan sulfate I, degradation product 39  (compartment l)
Subsystem: Keratan sulfate degradation

1. Chondroitin 4-sulfotransferase, Golgi apparatus
   Chondroitin sulfate E (GalNAc4,6diS-GlcA), precursor 5b + 3'-Phosphoadenylyl sulfate → Chondroitin sulfate E (GalNAc4,6diS-GlcA) proteoglycan + Adenosine 3',5'-bisphosphate + H+  (Golgi apparatus)
Subsystem: Chondroitin / heparan sulfate biosynthesis

1. Tyrosine transaminase, chloroplast, EC 2.6.1.1, 2.6.1.5, 2.6.1.57
   3-(4-Hydroxyphenyl)pyruvate + L-Glutamate → 2-Oxoglutarate + L-Tyrosine  (chloroplast)
Subsystem: Phenylalanine, tyrosine and tryptophan biosynthesis

1. Poly 3 hydroxyalkanoate depolymerase  C140
   C140 Medium chain length Polylydroxyalkanoate + H2O → Pre existent Polyhydroxyalkanoate granule + 3 Hydroxytetradecanoic acid + H+  (cytosol)
2. R hydroxy acyl CoA thioesterase  C160
   3 Hydroxyhexadecanoyl CoA + H2O → 3 Hydroxyhexadecanoic acid + Coenzyme A + H+  (cytosol)
Subsystem: PHAs Metabolism

1. 5-Hydroxy-2-oxo-4-ureido-2,5-dihydro-1H-imidazole-5-carboxylate decarboxylase, spontaneous
   5-Hydroxy-2-oxo-4-ureido-2,5-dihydro-1H-imidazole-5-carboxylate + H+ → Allantoin + CO2  (cytosol)
Subsystem: Alternate Carbon and Nitrogen source, Nucleotide Metabolism

1. 3-oxoacyl-[acyl-carrier-protein] synthase (C16:0 forming)(mitochondrial), EC 2.3.1.86
   Malonyl-[acyl-carrier protein] + Myristoyl-ACP (n-C14:0ACP) + H+ → 3-Oxohexadecanoyl-[acyl-carrier protein] + Acyl carrier protein + CO2  (mitochondrion)
Subsystem: Fatty acid biosynthesis, mitochondria

1. HPETOX
   12-Hydroperoxyeicosa-5,8,10,14-tetraenoate + 2 Reduced glutathione → 12 hydroxy arachidonic acid + Oxidized glutathione + H2O  (cytosol)
Subsystem: ROS Detoxification

1. N-acetylgalactosamine-4-sulfatase, lysosomal
   Chondroitin sulfate B / dermatan sulfate (IdoA2S-GalNAc4S), free chain + H2O → Chondroitin sulfate B / dermatan sulfate (IdoA2S-GalNAc4S), degradation product 1 + H+ + Sulfate  (compartment l)
Subsystem: Chondroitin sulfate degradation

1. Pyridoxamine transport via diffusion (extracellular)
   Pyridoxamine [extracellular space] → Pyridoxamine [compartment p]
2. Deoxyguanosine transport via diffusion (extracellular to periplasm)
   Deoxyguanosine [extracellular space] → Deoxyguanosine [compartment p]
Subsystem: Transport, Outer Membrane Porin

1. D1 pyrroline 5 carboxylate dehydrogenase  mitochondrial, EC 1.5.1.12
   L-Glutamate 5-semialdehyde + Nicotinamide adenine dinucleotide phosphate + H2O → L-Glutamate + Nicotinamide adenine dinucleotide phosphate - reduced + 2 H+  (mitochondrion)
Subsystem: Proline Metabolism

1. CO2FO
   Reduced ferredoxin + CO2 + 2 H+ → Carbon monoxide + Oxidized ferredoxin + H2O  (cytosol)
Subsystem: Oxidoreduction of electron transfer metabolites

1. PREPPACPH
   Phenolic phthiocerol precursor bound ACP + H2O → Phenolic phthiocerol precursor + acyl carrier protein + H+  (cytosol)
2. FASm2201
   Tri-methyl behenic acid + 3 H+ + (S)-Methylmalonyl-CoA + 2 Nicotinamide adenine dinucleotide phosphate - reduced → Tri-methyl lignoceric acid + CO2 + Coenzyme A + H2O + 2 Nicotinamide adenine dinucleotide phosphate  (cytosol)
Subsystem: Membrane Metabolism

1. Beta-N-acetylglucosaminylglycopeptide beta-1,4-galactosyltransferase, Golgi
   Keratan sulfate I biosynthesis, precursor 20 + UDPgalactose → Keratan sulfate I biosynthesis, precursor 21 + H+ + UDP C9H11N2O12P2  (Golgi apparatus)
Subsystem: Keratan sulfate biosynthesis

1. RE0691, EC 2.6.1.82
   4-Aminobutanal → 1-pyrrolinium + H2O  (cytosol)
Subsystem: UREA CYCLE

1. Transport into the mitochondria (carnitine)
   Gamma-linolenyl carnitine [cytosol] → Gamma-linolenyl carnitine [mitochondrion]
Subsystem: Carnitine shuttle

1. R group to palmitate conversion
   Rtotal3coa c → Palmitoyl-CoA (n-C16:0CoA)  (mitochondrion)
2. R group artificial flux
   Stearidonyl coenzyme A [cytosol] + 2 Flavin adenine dinucleotide reduced [mitochondrion] + 2 H+ [mitochondrion] + 2 Nicotinamide adenine dinucleotide phosphate - reduced [mitochondrion] → 1.125 R group 2 Coenzyme A homo sapiens [cytosol] + 2 Flavin adenine dinucleotide oxidized [mitochondrion] + 2 Nicotinamide adenine dinucleotide phosphate [mitochondrion]
Subsystem: R Group Synthesis

1. CoA transport, glyxosyome
   Coenzyme A [cytosol] + H+ [cytosol] → Coenzyme A [peroxisome] + H+ [peroxisome]
Subsystem: Transport, glyoxysome

1. SERLTRN
   TRNA(SeCys) + ATP + L-Serine → AMP + Diphosphate + L-Seryl-tRNA(Sec)  (cytosol)
2. SELPTRN
   L-Seryl-tRNA(Sec) + Selenophosphate → L-Selenocysteinyl-tRNA(Sec) + H+ + Phosphate  (cytosol)
Subsystem: Inorganic Ion Transport and Metabolism

1. Oxysterol 7alpha-hydroxylase, EC 1.14.13.100
   25-Hydroxycholesterol + H+ + Nicotinamide adenine dinucleotide phosphate - reduced + O2 → 7-alpha,25-Dihydroxycholesterol + H2O + Nicotinamide adenine dinucleotide phosphate  (endoplasmic reticulum)
Subsystem: Bile Acid Biosynthesis

1. Tetrahydrobiopterin:NADP+ oxidoreductase Folate biosynthesis EC:1.1.1.153
   6-Lactoyl-5,6,7,8-tetrahydropterin + H+ + Nicotinamide adenine dinucleotide phosphate - reduced → Nicotinamide adenine dinucleotide phosphate + Tetrahydrobiopterin  (cytosol)
2. L-Tryptophan, Tetrahydrobiopterin:Oxygen Oxidoreductase (5-Hydroxylating)
   O2 + Tetrahydrobiopterin + L-Tryptophan → 5-Hydroxy-L-tryptophan + 6,7-Dihydrobiopterin + H2O  (cytosol)
Subsystem: TETRAHYDROBIOPTERIN METABOLISM

1. Galactose efflux from lysosome
   D-Galactose [compartment l] → D-Galactose [cytosol]
2. HMR 8590
   Maltotriose C18H32O16 [cytosol] → Maltotriose C18H32O16 [compartment l]
Subsystem: Transport, Lysosomal

1. 5-Methyltetrahydrofolate:L-homocysteine S-methyltransferase, EC 2.1.1.13
   5-Methyltetrahydrofolate + L-Homocysteine → L-Methionine + 5,6,7,8-Tetrahydrofolate  (mitochondrion)
Subsystem: One carbon pool by folate

1. Deoxyribokinase
   Deoxyribose C5H10O4 + ATP → 2-Deoxy-D-ribose 5-phosphate + ADP  (cytosol)
2. Glutamyl-tRNA synthetase
   TRNA (Glu) + ATP + L-Glutamate + H+ → L-Glutamyl-tRNA(Glu) + AMP + Diphosphate  (cytosol)
Subsystem: Nucleotide Metabolism

1. M4A transamidase, endoplasmic reticulum
   Mannosyl-3-(phosphoethanolaminyl-mannosyl)-glucosaminyl-acylphosphatidylinositol (M4A)) + Glycophosphatidylinositol (GPI)-anchored protein precursor → Glycophosphatidylinositol (GPI) signal sequence (C-terminal peptide) + Mannosyl-3-(phosphoethanolaminyl-mannosyl)-glucosaminyl-acylphosphatidylinositol-Protein (M4A)  (endoplasmic reticulum)
Subsystem: PHOSPHATIDYLINOSITOL PHOSPHATE METABOLISM

1. ABO blood group (transferase A, alpha 1-3-N-acetylgalactosaminyltransferase; transferase B, alpha 1-3-galactosyltransferase)
   (Gal)4 (GalNAc)1 (Glc)1 (GlcNAc)2 (LFuc)2 (Cer)1 + UDP-N-acetyl-D-galactosamine → Type IIIAb + H+ + UDP C9H11N2O12P2  (Golgi apparatus)
Subsystem: BLOOD GROUP SYNTHESIS

1. CDIPTr 18 0 18 0
   Cdpdag hs 18 0 18 0 + Myo-Inositol → Pail hs 18 0 18 0 + CMP + H+  (cytosol)
2. PIK4 18 1 20 4
   Pail hs 18 1 20 4 + ATP → Pail4p hs 18 1 20 4 + ADP + H+  (cytosol)
Subsystem: Expanded Glycerophospholipid metabolism

1. 4 hydroxyproline epimerase
   Trans 4 Hydroxy L proline C5H9NO3 → Cis 4 Hydroxy D proline  (cytosol)
Subsystem: Alternate Carbon and Nitrogen source, Hydroxy proline metabolism

1. Phosphatidyl N methylethanolamine N methyltransferase  yeast specific
   0.01 Phosphatidyl N dimethylethanolamine C3940H7644N100O800P100 + S-Adenosyl-L-methionine → 0.01 Phosphatidylcholine yeast specific C4040H7844N100O800P100 + S-Adenosyl-L-homocysteine + H+  (cytosol)
Subsystem: Phospholipid Biosynthesis

1. Formation of Glutaconic Acid
   Glutaconyl Coenzyme A + H2O → Glutaconate + Coenzyme A + H+  (mitochondrion)
Subsystem: Lysine metabolism

1. 4 (Phosphooxy pentanoyl CoA mutase
   2 Pentenoyl CoA + H2O → 3-Hydroxypentoyl-CoA  (cytosol)
Subsystem: Alternate Carbon, Levulinate Metabolism

1. D lysine transport via ABC system  periplasm
   D-Lysine [compartment p] + ATP [cytosol] + H2O [cytosol] → D-Lysine [cytosol] + ADP [cytosol] + H+ [cytosol] + Phosphate [cytosol]
Subsystem: Transport, ABC system

1. LPSe
   Triacylglycerol (homo sapiens) + H2O → R total 3 position + Diacylglycerol (homo sapiens) + H+  (extracellular space)
2. Lipase
   Monoacylglycerol 2 + H2O → R total 2 position + Glycerol + H+  (cytosol)
Subsystem: Triacylglycerol Synthesis

1. Glucose 6 phosphate isomerase, EC 5.1.3.15, 5.3.1.9
   D-Glucose 6-phosphate → Beta D glucose 6 phosphate C6H11O9P  (cytosol)
2. 6-phosphogluconolactonase, EC 3.1.1.31
   6-phospho-D-glucono-1,5-lactone + H2O → 6-Phospho-D-gluconate + H+  (chloroplast)
Subsystem: Pentose phosphate pathway

1. Glucuronolactone reductase, EC 1.1.1.20
   L-Gulono-1,4-lactone + Nicotinamide adenine dinucleotide phosphate → D-glucurono-6,3-lactone + H+ + Nicotinamide adenine dinucleotide phosphate - reduced  (cytosol)
Subsystem: Ascorbate and aldarate metabolism

1. 14-methyl-trans-pentadec-2-enoyl-ACP NAD oxidoreductase A-specific
   14-methyl-trans-pentadec-2-enoyl-ACP + H+ + Nicotinamide adenine dinucleotide phosphate - reduced → 14-methyl-pentadecanoyl-ACP + Nicotinamide adenine dinucleotide phosphate  (cytosol)
Subsystem: Lipid Metabolism

1. Cytochrome c reductase  menaquinol 7 3 protons
   2 Ferricytochrome c C42H50FeN8O6S2 [cytosol] + Menaquinol 7 C46H66O2 [cytosol] + H+ [cytosol] → 2 Ferrocytochrome c C42H50FeN8O6S2 [cytosol] + Menaquinone 7 C46H64O2 [cytosol] + 3 H+ [extracellular space]
Subsystem: Membrane bioenergetics

1. Exo-Alpha-Sialidase
   Ganglioside GM3 (homo sapiens) + H2O → N-Acetylneuraminate + Galactosyl glucosyl ceramide  (cytosol)
2. Ganglioside Galactosyltransferase
   GD2 (homo sapiens) + UDPgalactose → GD1b (homo sapiens) + H+ + UDP  (cytosol)
Subsystem: Glycosphingolipid metabolism

1. Bathorhodopsin isomerase (spontaneous)
   Bathorhodopsin → Lumirhodopsin  (compartment s)
Subsystem: Retinol metabolism

1. Hydrogen transport, eyespot
   H+ [chloroplast] → H+ [compartment s]
Subsystem: Transport, eyespot

1. Heparan-glucosaminide N-acetyltransferase, lysosomal
   Heparan sulfate, degradation product 19 [compartment l] + Acetyl-CoA [cytosol] → Heparan sulfate, degradation product 20 [compartment l] + Coenzyme A [cytosol] + H+ [compartment l]
Subsystem: Heparan sulfate degradation

1. Spermidine: oxygen oxidoreductase
   H2O + O2 + Spermidine → Beta-Aminopropion aldehyde + Hydrogen peroxide + Putrescine  (cytosol)
Subsystem: Amino acid metabolism: Proline and Arginine metabolism

1. Sphinganine Intracellular Transport
   Sphinganine C18H40NO2 [cytosol] → Sphinganine C18H40NO2 [nucleus]
Subsystem: Transport, Nuclear

1. 17-beta-hydroxysteroid dehydrogenase, EC 1.1.1.51
   Androst-4-ene-3,17-dione + Nicotinamide adenine dinucleotide - reduced + H+ → Nicotinamide adenine dinucleotide + Tststerone c  (endoplasmic reticulum)
Subsystem: Steroid Metabolism